Pathway: Biosynthesis of nucleotide sugars - Phodopus roborovskii (desert hamster)
KEGG pathway prob01250
Organism: Phodopus roborovskii (desert hamster) (Eukaryotes > Animals > Mammals > Rodents)
Genes are placed on KEGG's reference pathway by orthology. The organism may not use every step.
Class: Pathway map

[CMP-Neu5Ac/Neu5Gc biosynthesis, animals, UDP-GlcNAc => CMP-Neu5Ac => CMP-Neu5Gc (module M00955, complete in this genome)]
(1) UDP-N-acetyl-alpha-D-glucosamine => N-Acetyl-D-mannosamine. UDP-N-acetyl-alpha-D-glucosamine + H2O <=> N-Acetyl-D-mannosamine + UDP (R00414, EC 3.2.1.183). Catalysed by bifunctional UDP-N-acetylglucosamine 2-epimerase / N-acetylmannosamine kinase: Gne (127224607).
(2) N-Acetyl-D-mannosamine => N-Acetyl-D-mannosamine 6-phosphate. ATP + N-Acetyl-D-mannosamine <=> ADP + N-Acetyl-D-mannosamine 6-phosphate (R02705, EC 2.7.1.60). Catalysed by bifunctional UDP-N-acetylglucosamine 2-epimerase / N-acetylmannosamine kinase: Gne.
(3) N-Acetyl-D-mannosamine 6-phosphate => N-Acetylneuraminate 9-phosphate. N-Acetylneuraminate 9-phosphate + Orthophosphate <=> N-Acetyl-D-mannosamine 6-phosphate + Phosphoenolpyruvate + H2O (R04435, EC 2.5.1.56, 2.5.1.57). Catalysed by sialic acid synthase: Nans (127224641).
(4) N-Acetylneuraminate 9-phosphate => N-Acetylneuraminate. N-Acetylneuraminate 9-phosphate + H2O <=> N-Acetylneuraminate + Orthophosphate (R01805, EC 3.1.3.29). Catalysed by N-acylneuraminate-9-phosphatase: Nanp (127228848).
(5) N-Acetylneuraminate <=> CMP-N-acetylneuraminate. CTP + N-Acetylneuraminate <=> Diphosphate + CMP-N-acetylneuraminate (R01117, EC 2.7.7.43). Catalysed by N-acylneuraminate/3-deoxy-D-glycero-D-galacto-nononate cytidylyltransferase: Cmas (127213083).
(6) CMP-N-acetylneuraminate <=> CMP-N-glycoloylneuraminate. CMP-N-acetylneuraminate + 2 Ferrocytochrome b5 + Oxygen + 2 H+ <=> CMP-N-glycoloylneuraminate + 2 Ferricytochrome b5 + H2O (R01115, EC 1.14.18.2). Catalysed by CMP-N-acetylneuraminate monooxygenase: 127229393.

[UDP-GlcNAc biosynthesis, eukaryotes, Fru-6P => UDP-GlcNAc (module M00892, complete in this genome)]
(1) D-Fructose 6-phosphate => D-Glucosamine 6-phosphate. L-Glutamine + D-Fructose 6-phosphate <=> L-Glutamate + D-Glucosamine 6-phosphate (R00768, EC 2.6.1.16). Catalysed by glutamine---fructose-6-phosphate transaminase (isomerizing): Gfpt2 (127219361), Gfpt1 (127236028).
(2) D-Glucosamine 6-phosphate => N-Acetyl-D-glucosamine 6-phosphate. Acetyl-CoA + D-Glucosamine 6-phosphate <=> CoA + N-Acetyl-D-glucosamine 6-phosphate (R02058, EC 2.3.1.4). Catalysed by glucosamine-phosphate N-acetyltransferase: Gnpnat1 (127216402).
(3) N-Acetyl-D-glucosamine 6-phosphate <=> N-Acetyl-alpha-D-glucosamine 1-phosphate (R08193, EC 5.4.2.3). Catalysed by phosphoacetylglucosamine mutase: Pgm3 (127238948).
(4) N-Acetyl-alpha-D-glucosamine 1-phosphate => UDP-N-acetyl-alpha-D-glucosamine. UTP + N-Acetyl-alpha-D-glucosamine 1-phosphate <=> Diphosphate + UDP-N-acetyl-alpha-D-glucosamine (R00416, EC 2.7.7.23). Catalysed by UDP-N-acetylglucosamine/UDP-N-acetylgalactosamine diphosphorylase: 127217449, Uap1l1 (127222590), Uap1 (127223548).

[UDP-Glc biosynthesis, Glc => UDP-Glc (module M00549, complete in this genome)]
(1) alpha-D-Glucose => alpha-D-Glucose 6-phosphate. ATP + alpha-D-Glucose <=> ADP + alpha-D-Glucose 6-phosphate (R01786, EC 2.7.1.1, 2.7.1.2). Catalysed by hexokinase: Hk1 (127224002), Hkdc1 (127224033), Hk3 (127229204), Hk2 (127235467); glucokinase: Gck (127233921).
(2) alpha-D-Glucose 6-phosphate => D-Glucose 1-phosphate. D-Glucose 1-phosphate <=> alpha-D-Glucose 6-phosphate (R00959, EC 5.4.2.2). Catalysed by phosphoglucomutase: Pgm1 (127224974), 127230735; phosphoglucomutase / phosphopentomutase: Pgm2 (127213567).
(3) D-Glucose 1-phosphate => UDP-glucose. UTP + D-Glucose 1-phosphate <=> Diphosphate + UDP-glucose (R00289, EC 2.7.7.9). Catalysed by UTP--glucose-1-phosphate uridylyltransferase: Ugp2 (127233977).

[GDP-Man biosynthesis, Man => GDP-Man (module M01015, complete in this genome)]
(1) D-Mannose => D-Mannose 6-phosphate. ATP + D-Mannose <=> ADP + D-Mannose 6-phosphate (R01326, EC 2.7.1.1). Catalysed by hexokinase: Hk1, Hkdc1, Hk3, Hk2.
(2) D-Mannose 6-phosphate <=> D-Mannose 1-phosphate (R01818, EC 5.4.2.8). Catalysed by phosphomannomutase: Pmm2 (127219651), Pmm1 (127225840).
(3) D-Mannose 1-phosphate => GDP-mannose. GTP + D-Mannose 1-phosphate <=> Diphosphate + GDP-mannose (R00885, EC 2.7.7.13). Catalysed by mannose-1-phosphate guanylyltransferase: Gmppa (127226471), Gmppb (127236725).

[UDP-Gal biosynthesis, Gal => UDP-Gal (module M00554, complete in this genome)]
(1) alpha-D-Galactose => alpha-D-Galactose 1-phosphate. ATP + alpha-D-Galactose <=> ADP + alpha-D-Galactose 1-phosphate (R01092, EC 2.7.1.6). Catalysed by galactokinase: Galk1 (127219307).
(2) alpha-D-Galactose 1-phosphate => UDP-alpha-D-galactose. UDP-glucose + alpha-D-Galactose 1-phosphate <=> D-Glucose 1-phosphate + UDP-alpha-D-galactose (R00955, EC 2.7.7.12). Catalysed by UDPglucose--hexose-1-phosphate uridylyltransferase: Galt (127224547).

[GDP-L-Fuc biosynthesis, GDP-Man => GDP-L-Fuc (module M01016, complete in this genome)]
(1) GDP-mannose => GDP-4-dehydro-6-deoxy-D-mannose. GDP-mannose <=> GDP-4-dehydro-6-deoxy-D-mannose + H2O (R00888, EC 4.2.1.47). Catalysed by GDPmannose 4,6-dehydratase: Gmds (127229363).
(2) GDP-4-dehydro-6-deoxy-D-mannose => GDP-L-fucose. GDP-L-fucose + NADP+ <=> GDP-4-dehydro-6-deoxy-D-mannose + NADPH + H+ (R05692, EC 1.1.1.271). Catalysed by GDP-L-fucose synthase: Gfus (127225668).

[GDP-L-Fuc biosynthesis, L-Fuc => GDP-L-Fuc (module M01001, complete in this genome)]
(1) L-Fucose => L-Fucose 1-phosphate. ATP + L-Fucose <=> ADP + L-Fucose 1-phosphate (R03161, EC 2.7.1.52). Catalysed by fucokinase: Fcsk (127234435).
(2) L-Fucose 1-phosphate => GDP-L-fucose. GTP + L-Fucose 1-phosphate <=> Diphosphate + GDP-L-fucose (R01951, EC 2.7.7.30). Catalysed by fucose-1-phosphate guanylyltransferase: Fpgt (127230374).

[UDP-Xyl/L-Ara biosynthesis, UDP-Glc => UDP-Xyl => UDP-L-Ala (module M00997, partly present)]
(1) UDP-glucose => UDP-glucuronate. UDP-glucose + H2O + 2 NAD+ <=> UDP-glucuronate + 2 NADH + 2 H+ (R00286, EC 1.1.1.22). Catalysed by UDPglucose 6-dehydrogenase: Ugdh (127232119).
(2) UDP-glucuronate => UDP-D-xylose. UDP-glucuronate <=> UDP-D-xylose + CO2 (R01384, EC 4.1.1.35). Catalysed by UDP-glucuronate decarboxylase: Uxs1 (127236540).
(3) UDP-D-xylose <=> UDP-L-arabinose. Reaction R01473. No gene is listed for this step.

[Further reactions]
dTDP-glucose => dTDP-4-oxo-6-deoxy-D-glucose. dTDP-glucose <=> dTDP-4-oxo-6-deoxy-D-glucose + H2O (R06513, EC 4.2.1.46). Catalysed by dTDP-glucose 4,6-dehydratase: Tgds (127230108).
D-Fructose 6-phosphate <=> D-Mannose 6-phosphate. D-Mannose 6-phosphate <=> D-Fructose 6-phosphate (R00772, EC 5.3.1.8). Catalysed by mannose-6-phosphate isomerase: Mpi (127231806).
N-Acetyl-alpha-D-galactosamine 1-phosphate => UDP-N-acetyl-D-galactosamine. UTP + N-Acetyl-alpha-D-galactosamine 1-phosphate <=> Diphosphate + UDP-N-acetyl-D-galactosamine (R10183, EC 2.7.7.83). Catalysed by UDP-N-acetylglucosamine/UDP-N-acetylgalactosamine diphosphorylase: 127217449, Uap1l1, Uap1.
D-Mannose 6-phosphate => 3-Deoxy-D-glycero-D-galacto-non-2-ulopyranosonate 9-phosphate. Phosphoenolpyruvate + D-Mannose 6-phosphate + H2O <=> 3-Deoxy-D-glycero-D-galacto-non-2-ulopyranosonate 9-phosphate + Orthophosphate (R11439, EC 2.5.1.132). Catalysed by sialic acid synthase: Nans.
3-Deoxy-D-glycero-D-galacto-non-2-ulopyranosonate => CMP-3-deoxy-D-glycero-D-galacto-non-2-ulopyranosonate. CTP + 3-Deoxy-D-glycero-D-galacto-non-2-ulopyranosonate <=> Diphosphate + CMP-3-deoxy-D-glycero-D-galacto-non-2-ulopyranosonate (R11441, EC 2.7.7.92). Catalysed by N-acylneuraminate/3-deoxy-D-glycero-D-galacto-nononate cytidylyltransferase: Cmas.
myo-Inositol => D-Glucuronate. myo-Inositol + Oxygen <=> D-Glucuronate + H2O (R01184, EC 1.13.99.1). Catalysed by inositol oxygenase: Miox (127225949).
N-Acetyl-D-glucosamine => N-Acetyl-D-glucosamine 6-phosphate. ATP + N-Acetyl-D-glucosamine <=> ADP + N-Acetyl-D-glucosamine 6-phosphate (R01201, EC 2.7.1.59). Catalysed by N-acetylglucosamine kinase: Nagk (127214718).
UDP-glucose <=> UDP-alpha-D-galactose (R00291, EC 5.1.3.2). Catalysed by UDP-glucose 4-epimerase: Gale (127213280).
alpha-D-Glucose 6-phosphate <=> D-Fructose 6-phosphate (R13199, EC 5.3.1.9). Catalysed by glucose-6-phosphate isomerase: Gpi (127238636).
D-Fructose => D-Fructose 6-phosphate. ATP + D-Fructose <=> ADP + D-Fructose 6-phosphate (R00760, EC 2.7.1.1). Catalysed by hexokinase: Hk1, Hkdc1, Hk3, Hk2.
D-Glucosamine => D-Glucosamine 6-phosphate. ATP + D-Glucosamine <=> ADP + D-Glucosamine 6-phosphate (R01961, EC 2.7.1.1). Catalysed by hexokinase: Hk1, Hkdc1, Hk3, Hk2.
N-Acetyl-D-galactosamine => N-Acetyl-alpha-D-galactosamine 1-phosphate. N-Acetyl-D-galactosamine + ATP <=> N-Acetyl-alpha-D-galactosamine 1-phosphate + ADP (R08967, EC 2.7.1.157). Catalysed by N-acetylgalactosamine kinase: Galk2 (127221515).

[Modules complete in this genome]
UDP-Glc biosynthesis, Glc => UDP-Glc (M00549)
UDP-Gal biosynthesis, Gal => UDP-Gal (M00554)
UDP-GlcNAc biosynthesis, eukaryotes, Fru-6P => UDP-GlcNAc (M00892)
CMP-Neu5Ac/Neu5Gc biosynthesis, animals, UDP-GlcNAc => CMP-Neu5Ac => CMP-Neu5Gc (M00955)
GDP-L-Fuc biosynthesis, GDP-Man => GDP-L-Fuc (M01016)
UDP-GlcNAc biosynthesis, GlcNAc => UDP-GlcNAc (M01003)
GDP-Man biosynthesis, Man => GDP-Man (M01015)
GDP-L-Fuc biosynthesis, L-Fuc => GDP-L-Fuc (M01001)
GDP-Man biosynthesis, Fru-6P => GDP-Man (M01000)
